Path2Models BMID000000141244: Propanoate metabolism
Organism: Salmonella enterica subsp. enterica serovar Typhimurium str. 798
26 reactions and 43 genes.
The model assigns no subsystems; reactions are grouped by the KEGG pathway of their KEGG reaction, so a group may be only a fragment of its pathway. Arrows are two-way because the pipeline did not curate directions.

1. Acetyl-CoA:acetyl-CoA C-acetyltransferase (MNXR341_i), EC 2.3.1.16, 2.3.1.9
   CoA + acetoacetyl-CoA(4-) <-> 2 acetyl-CoA(4-)  (intracellular)
   Genes: UMN798_3282
   KEGG R00238

2. 3-Oxopropanoate:NAD+ oxidoreductase (decarboxylating, CoA-acetylating) (MNXR3607_i), EC 1.2.1.-, 1.2.1.18, 1.2.1.27
   CoA + 3-oxopropanoate + NAD(+) <-> NADH(2-) + CO(2) + acetyl-CoA(4-)  (intracellular)
   Genes: UMN798_4788
   KEGG R00705

3. 3-Oxopropanoate:NADP+ oxidoreductase (decarboxylating, CoA-acetylating) (MNXR5704_i), EC 1.2.1.-, 1.2.1.18
   CO(2) + acetyl-CoA(4-) + NADPH <-> CoA + 3-oxopropanoate + NADP(+)  (intracellular)
   Genes: UMN798_4788
   KEGG R00706

4. beta-alanine:2-oxoglutarate aminotransferase (MNXR32735_i), EC 2.6.1.19, 2.6.1.55
   3-oxopropanoate + L-glutamate <-> beta-alanine zwitterion + 2-oxoglutarate  (intracellular)
   Genes: UMN798_3031 or MetaCyc_GH9O_3460_MONOMER
   KEGG R00908

5. L-Alanine:3-oxopropanoate aminotransferase (MNXR738_i), EC 2.6.1.18
   3-oxopropanoate + L-alanine zwitterion <-> beta-alanine zwitterion + pyruvate  (intracellular)
   Genes: UMN798_3031
   KEGG R00907

6. (2S,3R)-3-hydroxybutane-1,2,3-tricarboxylate pyruvate-lyase (succinate-forming) (MNXR3442_i), EC 4.1.3.30
   pyruvate + succinate(2-) <-> (2S,3R)-3-hydroxybutane-1,2,3-tricarboxylate  (intracellular)
   Genes: UMN798_0403 or MetaCyc_GH9O_3222_MONOMER
   KEGG R00409

7. (2S,3R)-3-Hydroxybutane-1,2,3-tricarboxylate hydro-lyase (MNXR3548_i), EC 4.2.1.99
   (2S,3R)-3-hydroxybutane-1,2,3-tricarboxylate <-> (Z)-but-2-ene-1,2,3-tricarboxylate + H2O  (intracellular)
   Genes: UMN798_0177 or MetaCyc_GH9O_196_MONOMER
   KEGG R04425

8. 2-Hydroxybutane-1,2,3-tricarboxylate hydro-lyase (MNXR3440_i), EC 4.2.1.79
   (2R,3S)-2-methylcitrate <-> (Z)-but-2-ene-1,2,3-tricarboxylate + H2O  (intracellular)
   Genes: UMN798_0405
   KEGG R04424

9. 3-oxopropanoate:NADP+ oxidoreductase (CoA-malonylating) (MNXR8994_i), EC 1.2.1.-, 1.2.1.18, 1.2.1.75
   H(+) + malonyl-CoA(5-) + NADPH <-> CoA + 3-oxopropanoate + NADP(+)  (intracellular)
   Genes: UMN798_4788
   KEGG R00740

10. Acetyl-CoA:carbon-dioxide ligase (ADP-forming) (MNXR358_i), EC 6.4.1.2
   H(+) + malonyl-CoA(5-) + ADP + phosphate <-> acetyl-CoA(4-) + ATP + bicarbonate  (intracellular)
   Genes: UMN798_0253 or UMN798_2554 or UMN798_3675 or UMN798_3676
   KEGG R00742

11. (S)-Methylmalonate semialdehyde:NAD+ oxidoreductase (CoA-propanoylating) (MNXR3609_i), EC 1.2.1.27
   CoA + NAD(+) + (S)-methylmalonate semialdehyde <-> NADH(2-) + CO(2) + propionyl-CoA(4-)  (intracellular)
   Genes: UMN798_4788
   KEGG R00935

12. Propane-1,3-diol:NAD+ 1-oxidoreductase (MNXR15038_i), EC 1.1.1.1, 1.1.1.202
   H(+) + NADH(2-) + propanal <-> propan-1-ol + NAD(+)  (intracellular)
   Genes: UMN798_2217 or MetaCyc_GH9O_1491_MONOMER or MetaCyc_GH9O_1728_MONOMER or MetaCyc_GH9O_2684_MONOMER
   KEGG R02377

13. propanal:NAD+ oxidoreductase (CoA-acylating) (MNXR3606_i), EC 1.2.1.10, 1.2.1.27
   H(+) + NADH(2-) + propionyl-CoA(4-) <-> CoA + NAD(+) + propanal  (intracellular)
   Genes: UMN798_2216
   KEGG R09097

14. Propane-1,2-diol:NAD+ oxidoreductase (MNXR15004_i), EC 1.1.1.77
   H(+) + NADH(2-) + (S)-lactaldehyde <-> propane-1,2-diol + NAD(+)  (intracellular)
   Genes: UMN798_3231
   KEGG R02257

15. propane-1,2-diol hydro-lyase (MNXR7633_i), EC 4.2.1.28
   H2O + propanal <-> propane-1,2-diol  (intracellular)
   Genes: UMN798_2205 or UMN798_2206 or UMN798_2207
   KEGG R02376

16. 3-Oxopropanoate:NAD+ oxidoreductase (decarboxylating, CoA-acetylating) (MNXR15324_i), EC 1.2.1.18
   H(+) + NADH(2-) + (R)-methylmalonyl-CoA(5-) <-> CoA + NAD(+) + (S)-methylmalonate semialdehyde  (intracellular)
   Genes: UMN798_4788
   KEGG R03381

17. propanoyl-CoA:phosphate propanoyltransferase (MNXR4501_i), EC 2.3.1.8, 2.3.1.n10
   CoA + propanoyl phosphate <-> propionyl-CoA(4-) + phosphate  (intracellular)
   Genes: UMN798_2524 or UMN798_2212
   KEGG R00921

18. propanoyl-CoA:formate C-propanoyltransferase (MNXR3938_i), EC 2.3.1.54
   formate + propionyl-CoA(4-) <-> CoA + 2-oxobutanoate  (intracellular)
   Genes: UMN798_0916 or UMN798_1010 or UMN798_3525 or UMN798_4460
   KEGG R06987

19. Propionyladenylate:CoA propionyltransferase (MNXR5630_i), EC 6.2.1.1, 6.2.1.17
   H(+) + AMP + propionyl-CoA(4-) <-> CoA + propanoyl-AMP(1-)  (intracellular)
   Genes: UMN798_0406 or UMN798_4633
   KEGG R00926

20. ATP:propanoate adenylyltransferase (MNXR5887_i), EC 2.8.3.1, 6.2.1.1, 6.2.1.17
   H(+) + ATP + propionate <-> diphosphate(3-) + propanoyl-AMP(1-)  (intracellular)
   Genes: UMN798_0406 or UMN798_4633
   KEGG R01354

21. propanoyl-CoA:oxaloacetate C-propanoyltransferase (thioester-hydrolysing, 1-carboxyethyl-forming) (MNXR3444_i), EC 2.3.3.5, 4.1.3.31
   H2O + oxaloacetate + propionyl-CoA(4-) <-> H(+) + (2R,3S)-2-methylcitrate + CoA  (intracellular)
   Genes: UMN798_0404
   KEGG R00931

22. 3-Hydroxypropionyl-CoA hydro-lyase (MNXR4458_i), EC 4.2.1.116, 4.2.1.17
   H2O + acryloyl-CoA(4-) <-> 3-hydroxypropanoyl-CoA(4-)  (intracellular)
   Genes: UMN798_2576 or UMN798_4321 or MetaCyc_GH9O_3218_MONOMER
   KEGG R03045

23. glycerone-phosphate phosphate-lyase (methylglyoxal-forming) (MNXR3520_i), EC 4.2.3.3
   methylglyoxal + phosphate <-> glycerone phosphate  (intracellular)
   Genes: UMN798_1117 or MetaCyc_GH9O_2478_MONOMER
   KEGG R01016

24. ATP:propanoate phosphotransferase (MNXR4375_i), EC 2.7.2.1, 2.7.2.15
   ATP + propionate <-> propanoyl phosphate + ADP  (intracellular)
   Genes: UMN798_3526 or UMN798_2223 or UMN798_2523 or MetaCyc_GH9O_1045_MONOMER or MetaCyc_GH9O_4035_MONOMER
   KEGG R01353

25. Succinate:CoA ligase (ADP-forming) (MNXR4958_i), EC 6.2.1.4, 6.2.1.5
   ADP + phosphate + succinyl-CoA(5-) <-> CoA + succinate(2-) + ATP  (intracellular)
   Genes: UMN798_0797 or UMN798_0798
   KEGG R00405

26. Succinate:CoA ligase (GDP-forming) (MNXR55927_i), EC 6.2.1.4
   H(+) + CoA + succinate(2-) + GTP <-> GDP(2-) + phosphate + succinyl-CoA(5-)  (intracellular)
   Genes: UMN798_0797 or UMN798_0798
   KEGG R00432